One subsystem of S75_minglc_871_04-11-2021 (andreas-wagner-uzh/community-assembly-2022), a genome-scale metabolic model of an organism or community that the file does not name: 14 reactions.
The model file names no subsystems; reactions are grouped by the subsystem or pathway that their identifiers have in BiGG, VMH, KEGG or MetaCyc, so a group may be only a fragment of its pathway.

reaction | equation | compartment | EC | gene rule | PMID
Spermidine:(acceptor) oxidoreductase | H2O + O2 + Spermidine => H2O2 + 4-Aminobutanal + 1,3-Propanediamine | cytosol | - | - | -
4-Aminobutyraldehyde:NAD+ oxidoreductase | H2O + NADP + 4-Aminobutanal => NADPH + H+ + 4abut | cytosol | - | - | -
rxn05129 | Phosphocreatine => Phosphate + Creatinine | cytosol | - | - | -
Creatinine amidohydrolase | H2O + Creatinine <=> Creatine | cytosol | - | - | -
L-Arginine iminohydrolase | H2O + L-Arginine <=> NH3 + citr-L | cytosol | - | - | -
cis-4-Hydroxy-D-proline:oxygen oxidoreductase (deaminating) | O2 + cis-4-Hydroxy-D-proline => H2O2 + 1-Pyrroline-4-hydroxy-2-carboxylate | cytosol | - | - | -
1-Pyrroline-4-hydroxy-2-carboxylate aminohydrolase (decyclizing) | H2O + 1-Pyrroline-4-hydroxy-2-carboxylate => NH3 + 2,5-Dioxopentanoate | cytosol | - | - | -
trans-4-Hydroxy-L-proline:NAD+ oxidoreductase | FAD + trans-4-Hydroxy-L-proline => fadh2 + 3-Hydroxy-L-1-pyrroline-5-carboxylate | cytosol | - | - | -
Agmatine iminohydrolase | H2O + agm => NH3 + N-Carbamoylputrescine | cytosol | - | - | -
L-Ornithine ammonia-lyase(cyclizing) | Ornithine <=> NH3 + L-Proline | cytosol | - | - | -
L-Proline racemase | L-Proline => D-Proline | cytosol | - | - | -
L-Ornithine:2-oxo-acid aminotransferase | 2-Oxoglutarate + Ornithine <=> L-Glutamate + glu5sa | cytosol | - | - | -
L-Glutamate 5-semialdehyde:NAD+ oxidoreductase | H2O + NAD + glu5sa <=> NADH + L-Glutamate + H+ | cytosol | - | - | -
Acetyl-CoA:alkane-alpha,omega-diamine N-acetyltransferase | Acetyl-CoA + Putrescine => CoA + N-Acetylputrescine | cytosol | - | - | -

Subsystem: Arginine and proline metabolism